Path2Models BMID000000142435: Benzoate degradation
Organism: Serratia marcescens FGI94
16 reactions and 19 genes.
The model assigns no subsystems; reactions are grouped by the KEGG pathway of their KEGG reaction, so a group may be only a fragment of its pathway. Arrows are two-way because the pipeline did not curate directions.

1. (S)-3-Hydroxybutanoyl-CoA hydro-lyase (MNXR1863_i), EC 4.2.1.-, 4.2.1.116, 4.2.1.17, 4.2.1.55
   H2O + crotonoyl-CoA(4-) <=> (S)-3-hydroxybutanoyl-CoA(4-)  (intracellular)
   Genes: D781_0228 or D781_2885 or D781_3165
   KEGG R03026

2. (S)-3-Hydroxybutanoyl-CoA:NADP+ oxidoreductase (MNXR5688_i), EC 1.1.1.157, 1.1.1.35
   H(+) + acetoacetyl-CoA(4-) + NADPH <=> (S)-3-hydroxybutanoyl-CoA(4-) + NADP(+)  (intracellular)
   Genes: D781_2887 or D781_0228 or D781_3165
   KEGG R01976

3. R05622 (MNXR16233_i), EC 1.14.12.10
   H(+) + benzoate + dioxygen + NADPH <=> (1R,6S)-1,6-dihydroxycyclohexa-2,4-diene-1-carboxylate + NADP(+)  (intracellular)
   Genes: D781_2847 or D781_2848 or D781_2849
   KEGG R05622

4. (1R,6S)-1,6-dihydroxycyclohexa-2,4-diene-1-carboxylate:NAD+ oxidoreductase (decarboxylating) (MNXR989_i), EC 1.3.1.25
   NADH(2-) + CO(2) + catechol <=> (1R,6S)-1,6-dihydroxycyclohexa-2,4-diene-1-carboxylate + NAD(+)  (intracellular)
   Genes: D781_2850
   KEGG R00813

5. R05621 (MNXR986_i), EC 1.14.12.10
   H(+) + NADH(2-) + benzoate + dioxygen <=> (1R,6S)-1,6-dihydroxycyclohexa-2,4-diene-1-carboxylate + NAD(+)  (intracellular)
   Genes: D781_2847 or D781_2848 or D781_2849
   KEGG R05621

6. benzene,NADH:oxygene 1,2-oxidoreductase (MNXR7517_i), EC 1.14.12.3
   H(+) + NADH(2-) + benzene + dioxygen <=> cis-1,2-dihydrobenzene-1,2-diol + NAD(+)  (intracellular)
   Genes: D781_3690
   KEGG R03543

7. acetaldehyde:NAD+ oxidoreductase (CoA-acetylating) (MNXR353_i), EC 1.2.1.10
   H(+) + NADH(2-) + acetyl-CoA(4-) <=> CoA + acetaldehyde + NAD(+)  (intracellular)
   Genes: D781_2447
   KEGG R00228

8. 4-carboxy-4-hydroxy-2-oxoadipate oxaloacetate-lyase (pyruvate-forming) (MNXR3939_i), EC 4.1.3.17, 4.1.3.-
   pyruvate + oxaloacetate <=> 2-hydroxy-4-oxobutane-1,2,4-tricarboxylate  (intracellular)
   Genes: D781_1918
   KEGG R00350

9. R04399 (MNXR15665_i), EC 4.2.1.-, 4.2.1.83
   (1E)-4-oxobut-1-ene-1,2,4-tricarboxylate + H2O <=> 2-hydroxy-4-oxobutane-1,2,4-tricarboxylate  (intracellular)
   Genes: D781_1919
   KEGG R04399, R04478

10. 4-hydroxy-4-methyl-2-oxoglutarate pyruvate-lyase (pyruvate-forming) (MNXR7097_i), EC 4.1.3.17
   2 pyruvate <=> 4-hydroxy-4-methyl-2-oxoglutarate(2-)  (intracellular)
   Genes: D781_1918
   KEGG R00008

11. 2,5-Dihydro-5-oxofuran-2-acetate lyase (decyclizing) (MNXR3656_i), EC 5.5.1.1
   H(+) + cis,cis-muconate <=> 5-oxo-2,5-dihydro-2-furylacetate  (intracellular)
   Genes: D781_2844
   KEGG R03959, R06989

12. 5-oxo-2,5-dihydrofuran-2-acetate delta3-delat2-isomerase (MNXR3657_i), EC 5.3.3.4
   5-oxo-2,5-dihydro-2-furylacetate <=> 5-oxo-4,5-dihydro-2-furylacetate  (intracellular)
   Genes: D781_2845
   KEGG R04260, R06990

13. 4-carboxymethylbut-3-en-4-olide enol-lactonohydrolase (MNXR4008_i), EC 3.1.1.24
   H2O + 5-oxo-4,5-dihydro-2-furylacetate <=> H(+) + 3-oxoadipate  (intracellular)
   Genes: D781_2843
   KEGG R02991

14. Succinyl-CoA:3-oxoadipate CoA-transferase (MNXR184_i), EC 2.8.3.6
   3-oxoadipate + succinyl-CoA(5-) <=> 3-oxoadipyl-CoA(5-) + succinate(2-)  (intracellular)
   Genes: D781_2840 or D781_2841
   KEGG R02990

15. Catechol:oxygen 1,2-oxidoreductase(decyclizing) (MNXR1048_i), EC 1.13.11.1
   2 H(+) + cis,cis-muconate <=> catechol + dioxygen  (intracellular)
   Genes: D781_2846
   KEGG R00817

16. R07839 (MNXR18977_i), EC 5.3.3.16
   (1E)-4-oxobut-1-ene-1,2,4-tricarboxylate <=> (1E)-4-oxobut-1-ene-1,2,4-tricarboxylate  (intracellular)
   Genes: D781_1917
   KEGG R07839